One subsystem of AGORA2 Enterococcus faecalis TX0104, a genome-scale metabolic model of Enterococcus faecalis TX0104, version 2.01: 12 reactions and 17 genes.

1. S-adenosylhomocysteine nucleosidase reversible, EC 3.2.2.9
   S-Adenosyl-L-homocysteine + H2O ⇌ Adenine + S-Ribosyl-L-homocysteine  (cytosol)
   Genes: 491074.3.peg.1126

2. S-ribosylhomocysteine cleavage enzyme, EC 4.4.1.21
   S-Ribosyl-L-homocysteine → 4,5-dihydroxy-2,3-pentanedione + L-homocysteine  (cytosol)
   Genes: 491074.3.peg.558

3. Cystathionine Beta-Synthase, EC 4.2.1.22
   L-homocysteine + L-serine → L-cystathionine + H2O  (cytosol)
   Genes: 491074.3.205_5.peg or 491074.3.2927_8.peg

4. Cystathionine G-Lyase, EC 4.4.1.1
   L-cystathionine + H2O → 2-Oxobutanoate + L-cysteine + Ammonium  (cytosol)
   Genes: 491074.3.peg.2926

5. Cysteine Desulfhydrase, EC 4.4.1.1
   L-cysteine + H2O → Hydrogen sulfide + Ammonium + Pyruvate  (cytosol)
   Genes: 491074.3.peg.1680 or 491074.3.peg.2926

6. cysteine synthase, EC 2.5.1.47
   O-Acetyl-L-serine + Hydrogen sulfide → Acetate + L-cysteine + H+  (cytosol)
   Genes: 491074.3.205_5.peg or 491074.3.2927_8.peg

7. cysteine synthase (Thiosulfate), EC 2.5.1.47
   O-Acetyl-L-serine + Reduced thioredoxin + thiosulfate(2-) ⇌ Acetate + L-cysteine + H+ + Sulfite + Oxidized thioredoxin  (cytosol)
   Genes: 491074.3.peg.205 or 491074.3.peg.2927

8. L-methionine-S-oxide reductase, reversible, EC 1.8.4.13, 1.8.4.14
   L-Methionine Sulfoxide + Reduced thioredoxin ⇌ H2O + L-methionine + Oxidized thioredoxin  (cytosol)
   Genes: 491074.3.peg.297

9. Methionine Adenosyltransferase, EC 2.5.1.6
   ATP + H2O + L-methionine → S-Adenosyl-L-methionine + phosphate + Diphosphate  (cytosol)
   Genes: 491074.3.peg.1306

10. cystathionine b-lyase, EC 4.4.1.8
   L-cystathionine + H2O → L-homocysteine + Ammonium + Pyruvate  (cytosol)
   Genes: 491074.3.1680_18.peg

11. Serine acetyltransferase (EC 2.3.1.30)
   Acetyl-CoA + L-serine → O-Acetyl-L-serine + CoA  (cytosol)
   Genes: 491074.3.2157_1.peg or 491074.3.512_3.peg

12. L-Serine Ammonia-Lyase Ec:4.3.1.17
   L-serine → Ammonium + Pyruvate  (cytosol)
   Genes: (491074.3.peg.1104 and 491074.3.peg.1105) or (491074.3.peg.2114 and 491074.3.peg.2115)

Subsystem: Methionine and cysteine metabolism